Purine metabolism in Nautilia profundicola AmH
Subsystem of KBase model GCF_000021725.1, a genome-scale metabolic model of Nautilia profundicola AmH. It holds 37 reactions and 26 genes.
The model file names no subsystems; reactions are grouped by the subsystem or pathway that their identifiers have in BiGG, VMH, KEGG or MetaCyc, so a group may be only a fragment of its pathway.

1. inosine:phosphate alpha-D-ribosyltransferase (rxn01358_c0), EC 2.4.2.1, 2.4.2.15
   Phosphate + Inosine <=> HYXN + Ribose 1-phosphate  (cytosol)
   Genes: NAMH_RS02280
   KEGG R01863

2. Deoxyinosine:orthophosphate ribosyltransferase (rxn01985_c0), EC 2.4.2.1, 2.4.2.4
   Phosphate + Deoxyinosine <=> HYXN + deoxyribose-1-phosphate  (cytosol)
   Genes: NAMH_RS02280
   KEGG R02748

3. Deoxyadenosine:orthophosphate ribosyltransferase (rxn01859_c0), EC 2.4.2.1
   Phosphate + Deoxyadenosine <=> Adenine + deoxyribose-1-phosphate  (cytosol)
   Genes: NAMH_RS02280
   KEGG R02557

4. AMP:diphosphate phospho-D-ribosyltransferase (rxn00139_c0), EC 2.4.2.7, 2.4.2.8
   PRPP + Adenine => PPi + AMP + H+  (cytosol)
   Genes: NAMH_RS04525
   KEGG R00190

5. Adenosine:phosphate alpha-D-ribosyltransferase (rxn01138_c0), EC 2.4.2.1
   Phosphate + Adenosine <=> Adenine + Ribose 1-phosphate  (cytosol)
   Genes: NAMH_RS02280
   KEGG R01561

6. guanosine:phosphate alpha-D-ribosyltransferase (rxn01548_c0), EC 2.4.2.1, 2.4.2.15
   Phosphate + Guanosine <=> Guanine + Ribose 1-phosphate  (cytosol)
   Genes: NAMH_RS02280
   KEGG R02147

7. GMP:diphosphate 5-phospho-alpha-D-ribosyltransferase (rxn00915_c0), EC 2.4.2.22, 2.4.2.7, 2.4.2.8
   PRPP + Guanine => PPi + H+ + GMP  (cytosol)
   Genes: NAMH_RS02645
   KEGG R01229

8. ATP:GMP phosphotransferase (rxn00239_c0), EC 2.7.4.8
   ATP + H+ + GMP <=> ADP + GDP  (cytosol)
   Genes: NAMH_RS02270
   KEGG R00332

9. Deoxyguanosine:orthophosphate ribosyltransferase (rxn01446_c0), EC 2.4.2.1, 2.4.2.4
   Phosphate + Deoxyguanosine <=> Guanine + deoxyribose-1-phosphate  (cytosol)
   Genes: NAMH_RS02280
   KEGG R01969

10. Xanthosine:orthophosphate ribosyltransferase (rxn01649_c0), EC 2.4.2.-, 2.4.2.1
   Phosphate + Xanthosine <=> XAN + Ribose 1-phosphate  (cytosol)
   Genes: NAMH_RS02280
   KEGG R02297

11. XMP:pyrophosphate phosphoribosyltransferase (rxn01544_c0), EC 2.4.2.22, 2.4.2.8
   PRPP + XAN => PPi + H+ + XMP  (cytosol)
   Genes: NAMH_RS02645
   KEGG R02142

12. Xanthosine-5'-phosphate:L-glutamine amido-ligase (AMP-forming) (rxn00917_c0), EC 6.3.5.2
   H2O + ATP + L-Glutamine + XMP => PPi + AMP + L-Glutamate + 3 H+ + GMP  (cytosol)
   Genes: NAMH_RS04855
   KEGG R01231

13. IMP:NAD+ oxidoreductase (rxn00834_c0), EC 1.1.1.205
   H2O + NAD + IMP <=> NADH + H+ + XMP  (cytosol)
   Genes: NAMH_RS03465
   KEGG R01130

14. guanosine-3',5'-bis(diphosphate) 3'-diphosphohydrolase (rxn00242_c0), EC 3.1.7.2
   H2O + Guanosine 3',5'-bis(diphosphate) => PPi + GDP  (cytosol)
   Genes: NAMH_RS02545
   KEGG R00336

15. ATP:AMP phosphotransferase (rxn00097_c0), EC 2.7.4.3
   ATP + AMP + H+ <=> 2 ADP  (cytosol)
   Genes: NAMH_RS05155 and NAMH_RS05170
   KEGG R00127

16. 1-(5-Phospho-D-ribosyl)-5-amino-4-imidazolecarboxylate carboxy-lyase (rxn02938_c0), EC 4.1.1.21
   H+ + 5'-Phosphoribosyl-4-carboxy-5-aminoimidazole => CO2 + AIR  (cytosol)
   Genes: NAMH_RS07190 or NAMH_RS07190
   KEGG R04209

17. 2-(Formamido)-N1-(5-phosphoribosyl)acetamidine cyclo-ligase (ADP-forming) (rxn02937_c0), EC 6.3.3.1
   ATP + 5'-Phosphoribosylformylglycinamidine <=> ADP + Phosphate + H+ + AIR  (cytosol)
   Genes: NAMH_RS00720
   KEGG R04208

18. 2'-Deoxyguanosine 5'-triphosphate:oxydized-thioredoxin 2'-oxidoreductase (rxn05234_c0), EC 1.17.4.2
   GTP + trdrd => H2O + dGTP + trdox  (cytosol)
   Genes: NAMH_RS08775
   KEGG R02020

19. rxn04457 (rxn04457_c0)
   5-Hydroxy-2-oxo-4-ureido-2,5-dihydro-1H-imidazole-5-carboxylate => CO2 + (R)-Allantoin  (cytosol)
   KEGG R06605

20. 5-phosphoribosylamine:diphosphate phospho-alpha-D-ribosyltransferase (glutamate-amidating) (rxn00790_c0), EC 2.4.2.14
   H2O + L-Glutamine + PRPP => PPi + L-Glutamate + H+ + 5-Phosphoribosylamine  (cytosol)
   Genes: NAMH_RS07500
   KEGG R01072

21. 5-Phospho-D-ribosylamine:glycine ligase (ADP-forming) (rxn02895_c0), EC 6.3.4.13
   ATP + Glycine + 5-Phosphoribosylamine => ADP + Phosphate + H+ + GAR  (cytosol)
   Genes: NAMH_RS04215
   KEGG R04144

22. 10-Formyltetrahydrofolate:5'-phosphoribosylglycinamide formyltransferase (rxn03004_c0), EC 2.1.2.2
   10-Formyltetrahydrofolate + GAR <=> H+ + Tetrahydrofolate + N-Formyl-GAR  (cytosol)
   Genes: NAMH_RS01410
   KEGG R04325

23. 10-Formyltetrahydrofolate:5'-phosphoribosyl-5-amino-4-imidazolecarboxamide formyltransferase (rxn03137_c0), EC 2.1.2.3
   10-Formyltetrahydrofolate + AICAR <=> Tetrahydrofolate + FAICAR  (cytosol)
   Genes: NAMH_RS03855
   KEGG R04560

24. IMP 1,2-hydrolase (decyclizing) (rxn00832_c0), EC 2.1.2.3, 3.5.4.10
   H2O + IMP <=> FAICAR  (cytosol)
   Genes: NAMH_RS03855
   KEGG R01127

25. 5'-Phosphoribosylformylglycinamide:L-glutamine amido-ligase (ADP-forming) (rxn03084_c0), EC 6.3.5.3
   H2O + ATP + L-Glutamine + N-Formyl-GAR => ADP + Phosphate + L-Glutamate + H+ + 5'-Phosphoribosylformylglycinamidine  (cytosol)
   Genes: NAMH_RS03225 and NAMH_RS03230 and NAMH_RS03775
   KEGG R04463

26. IMP:L-aspartate ligase (GDP-forming) (rxn00838_c0), EC 6.3.4.4
   GTP + L-Aspartate + IMP => Phosphate + GDP + 2 H+ + Adenylosuccinate  (cytosol)
   Genes: NAMH_RS08270
   KEGG R01135

27. N6-(1,2-dicarboxyethyl)AMP AMP-lyase (fumarate-forming) (rxn00800_c0), EC 4.3.2.2
   Adenylosuccinate <=> AMP + Fumarate  (cytosol)
   Genes: NAMH_RS08670
   KEGG R01083

28. 1-(5'-Phosphoribosyl)-5-amino-4-(N-succinocarboxamide)-imidazole AMP-lyase (rxn03136_c0), EC 4.3.2.2
   SAICAR <=> H+ + Fumarate + AICAR  (cytosol)
   Genes: NAMH_RS08670
   KEGG R04559

29. ATP:(d)GMP phosphotransferase (rxn01509_c0), EC 2.7.4.12, 2.7.4.8
   ATP + H+ + dGMP <=> ADP + dGDP  (cytosol)
   Genes: NAMH_RS02270
   KEGG R02090

30. 1-(5-Phosphoribosyl)-5-amino-4-carboxyimidazole:L-aspartate ligase (ADP-forming) (rxn03147_c0), EC 6.3.2.6
   ATP + L-Aspartate + 5'-Phosphoribosyl-4-carboxy-5-aminoimidazole => ADP + Phosphate + H+ + SAICAR  (cytosol)
   Genes: NAMH_RS03235
   KEGG R04591

31. ADPribose ribophosphohydrolase (rxn00775_c0), EC 3.6.1.-, 3.6.1.13, 3.6.1.21
   H2O + ADPribose => AMP + 2 H+ + ribose-5-phosphate  (cytosol)
   Genes: NAMH_RS06865
   KEGG R01054_C00117xC03736

32. 2'-Deoxyadenosine 5'-diphosphate:oxidized-thioredoxin 2'-oxidoreductase (rxn05231_c0), EC 1.17.4.1
   ADP + trdrd => H2O + dADP + trdox  (cytosol)
   Genes: NAMH_RS02000 or NAMH_RS01995
   KEGG R02017

33. ATP:dAMP phosphotransferase (rxn01127_c0), EC 2.7.4.11, 2.7.4.3
   ATP + H+ + dAMP <=> ADP + dADP  (cytosol)
   Genes: NAMH_RS05155 and NAMH_RS05170
   KEGG R01547

34. ATP:sulfate adenylyltransferase (rxn00379_c0), EC 2.7.7.4
   ATP + Sulfate <=> PPi + APS  (cytosol)
   Genes: NAMH_RS01695
   KEGG R00529

35. ATP:GTP 3'-diphosphotransferase (rxn00303_c0), EC 2.7.6.5
   ATP + GTP <=> AMP + 2 H+ + Guanosine 5'-triphosphate,3'-diphosphate  (cytosol)
   Genes: NAMH_RS02545
   KEGG R00429

36. 2'-Deoxyguanosine 5'-diphosphate:oxidized-thioredoxin 2'-oxidoreductase (rxn05233_c0), EC 1.17.4.1
   GDP + trdrd => H2O + dGDP + trdox  (cytosol)
   Genes: NAMH_RS02000 or NAMH_RS01995
   KEGG R02019

37. 2'-Deoxyadenosine 5'-triphosphate:oxydized-thioredoxin 2'-oxidoreductase (rxn05232_c0), EC 1.17.4.2
   ATP + trdrd => H2O + dATP + trdox  (cytosol)
   Genes: NAMH_RS08775
   KEGG R02014

Genes: NAMH_RS02280, NAMH_RS08670, NAMH_RS02545, NAMH_RS05155, NAMH_RS05170, NAMH_RS07190, NAMH_RS04855, NAMH_RS08775, NAMH_RS04525, NAMH_RS07500, NAMH_RS08270, NAMH_RS02270, NAMH_RS02645, NAMH_RS03235, NAMH_RS03855, NAMH_RS06865, NAMH_RS04215, NAMH_RS02000, NAMH_RS01995, NAMH_RS01695, NAMH_RS00720, NAMH_RS03465, NAMH_RS03225, NAMH_RS03230, NAMH_RS03775, NAMH_RS01410